Histidine metabolism in Saccharomyces cerevisiae S288C
Subsystem of Model Exported from COBRA Toolbox (hongzhonglu/yeast_GEM_multi_omics_analysis), a genome-scale metabolic model of Saccharomyces cerevisiae S288C. It holds 11 reactions and 8 genes.

1. ATP phosphoribosyltransferase (r_0225)
   ATP + PRPP -> 5-phosphoribosyl-ATP + diphosphate  (cytoplasm)
   Genes: HIS1

2. phosphoribosyl-ATP pyrophosphatase (r_0910)
   5-phosphoribosyl-ATP + H2O -> 1-(5-phosphoribosyl)-5'-AMP + diphosphate + H+  (cytoplasm)
   Genes: HIS4

3. phosphoribosyl-AMP cyclohydrolase (r_0909)
   1-(5-phosphoribosyl)-5'-AMP + H2O -> 1-(5-phospho-D-ribosyl)-5-[(5-phospho-D-ribosylamino)methylideneamino]imidazole-4-carboxamide  (cytoplasm)
   Genes: HIS4

4. 1-(5-phosphoribosyl)-5-[(5-phosphoribosylamino)methylideneamino)imidazole-4-carboxamide isomerase (r_0007)
   1-(5-phospho-D-ribosyl)-5-[(5-phospho-D-ribosylamino)methylideneamino]imidazole-4-carboxamide -> 5-[(5-phospho-1-deoxy-D-ribulos-1-ylamino)methylideneamino]-1-(5-phospho-D-ribosyl)imidazole-4-carboxamide  (cytoplasm)
   Genes: HIS6

5. Imidazole-glycerol-3-phosphate synthase (r_0563)
   5-[(5-phospho-1-deoxy-D-ribulos-1-ylamino)methylideneamino]-1-(5-phospho-D-ribosyl)imidazole-4-carboxamide + L-glutamine -> AICAR + D-erythro-1-(imidazol-4-yl)glycerol 3-phosphate + H+ + L-glutamate  (cytoplasm)
   Genes: HIS7

6. imidazoleglycerol-phosphate dehydratase (r_0564)
   D-erythro-1-(imidazol-4-yl)glycerol 3-phosphate -> 3-(imidazol-4-yl)-2-oxopropyl dihydrogen phosphate + H2O  (cytoplasm)
   Genes: HIS3

7. histidinol-phosphate transaminase (r_0538)
   3-(imidazol-4-yl)-2-oxopropyl dihydrogen phosphate + L-glutamate -> 2-oxoglutarate + L-histidinol phosphate  (cytoplasm)
   Genes: HIS5

8. histidinol-phosphatase (r_0537)
   H2O + L-histidinol phosphate -> L-histidinol + phosphate  (cytoplasm)
   Genes: HIS2

9. histidinol dehydrogenase (r_0536)
   H2O + L-histidinol + 2 NAD -> 3 H+ + L-histidine + 2 NADH  (cytoplasm)
   Genes: HIS4

10. raffinose invertase (r_4042)
   H2O + raffinose -> D-fructose + melibiose  (cytoplasm)
   Note: model.S(612,2007) curated (PR #222)

11. S-adenosyl-L-methionine:carnosine N-methyltransferase (r_4312)
   S-adenosyl-L-methionine + carnosine <-> H+ + S-adenosyl-L-homocysteine + anserine  (cytoplasm)
   Genes: YNL092W
   Note: added after new annotation (PR #142)

Genes: HIS6, HIS1, HIS4, HIS2, HIS5, HIS7, HIS3, YNL092W